One subsystem of Model Exported from COBRA Toolbox (emilpaulitz/PCM), a genome-scale metabolic model of an organism or community that the file does not name: 21 reactions and 7 genes.

- Adenosine 5-triphosphate + Aspartate -> Adenosine 5-diphosphate + Aspartyl-4-phosphate in the chloroplast. ATP:L-aspartate 4-phosphotransferase (EC 2.7.2.4), encoded by ATZin9_1G37800.
- NADPH + H+, proton + Aspartyl-4-phosphate -> NADP+ + Orthophosphate + Aspartate 4-semialdehyde in the chloroplast. L-Aspartate-4-semialdehyde:NADP+ oxidoreductase (phosphorylating) (reversible) (EC 1.2.1.11), no gene assigned.
- NADH + H+, proton + Aspartate 4-semialdehyde -> Homoserine + NAD+ in the chloroplast. L-Homoserine:NAD+ oxidoreductase (reversible) (EC 1.1.1.3), encoded by ATZin9_1G37800.
- Homoserine + NAD+ -> NADH + H+, proton + Aspartate 4-semialdehyde in the chloroplast. L-Homoserine:NAD+ oxidoreductase (EC 1.1.1.3), encoded by ATZin9_1G37800.
- NADPH + H+, proton + Aspartate 4-semialdehyde -> NADP+ + Homoserine in the chloroplast. L-homoserine:NADP+ oxidoreductase (reversible) (EC 1.1.1.3), encoded by ATZin9_1G37800.
- NADP+ + Homoserine -> NADPH + H+, proton + Aspartate 4-semialdehyde in the chloroplast. L-homoserine:NADP+ oxidoreductase (EC 1.1.1.3), encoded by ATZin9_1G37800.
- NADH + H+, proton + (2S,4S)-4-Hydroxy-2,3,4,5-tetrahydrodipicolinate -> H2O, water + 2,3,4,5-Tetrahydrodipicolinate + NAD+ in the chloroplast. 2,3,4,5-tetrahydrodipicolinate:NAD+ 4-oxidoreductase (reversible) (EC 1.17.1.8), encoded by ATZin9_2G44120.
- H2O, water + 2,3,4,5-Tetrahydrodipicolinate + NAD+ -> NADH + H+, proton + (2S,4S)-4-Hydroxy-2,3,4,5-tetrahydrodipicolinate in the chloroplast. 2,3,4,5-tetrahydrodipicolinate:NAD+ 4-oxidoreductase (EC 1.17.1.8), encoded by ATZin9_2G44120.
- NADH + H+, proton + (2S,4S)-4-Hydroxy-2,3,4,5-tetrahydrodipicolinate -> H2O, water + 2,3,4,5-Tetrahydrodipicolinate + NAD+ in the chloroplast. 2,3,4,5-tetrahydrodipicolinate:NAD+ 4-oxidoreductase (reversible) (EC 1.17.1.8), encoded by ATZin9_3G54860.
- H2O, water + 2,3,4,5-Tetrahydrodipicolinate + NAD+ -> NADH + H+, proton + (2S,4S)-4-Hydroxy-2,3,4,5-tetrahydrodipicolinate in the chloroplast. 2,3,4,5-tetrahydrodipicolinate:NAD+ 4-oxidoreductase (EC 1.17.1.8), encoded by ATZin9_3G54860.
- NADPH + H+, proton + (2S,4S)-4-Hydroxy-2,3,4,5-tetrahydrodipicolinate -> H2O, water + NADP+ + 2,3,4,5-Tetrahydrodipicolinate in the chloroplast. 2,3,4,5-tetrahydrodipicolinate:NADP+ 4-oxidoreductase (reversible) (EC 1.17.1.8), encoded by ATZin9_2G44120.
- H2O, water + NADP+ + 2,3,4,5-Tetrahydrodipicolinate -> NADPH + H+, proton + (2S,4S)-4-Hydroxy-2,3,4,5-tetrahydrodipicolinate in the chloroplast. 2,3,4,5-tetrahydrodipicolinate:NADP+ 4-oxidoreductase (EC 1.17.1.8), encoded by ATZin9_2G44120.
- NADPH + H+, proton + (2S,4S)-4-Hydroxy-2,3,4,5-tetrahydrodipicolinate -> H2O, water + NADP+ + 2,3,4,5-Tetrahydrodipicolinate in the chloroplast. 2,3,4,5-tetrahydrodipicolinate:NADP+ 4-oxidoreductase (reversible) (EC 1.17.1.8), encoded by ATZin9_3G54860.
- H2O, water + NADP+ + 2,3,4,5-Tetrahydrodipicolinate -> NADPH + H+, proton + (2S,4S)-4-Hydroxy-2,3,4,5-tetrahydrodipicolinate in the chloroplast. 2,3,4,5-tetrahydrodipicolinate:NADP+ 4-oxidoreductase (EC 1.17.1.8), encoded by ATZin9_3G54860.
- H2O, water + Glutamate + H+, proton + 2,3,4,5-Tetrahydrodipicolinate -> alpha-Ketoglutarate, 2-Oxoglutarate + Diaminopimelate in the chloroplast. LL-2,6-diaminoheptanedioate:2-oxoglutarate aminotransferase (reversible) (EC 2.6.1.83), encoded by ATZin9_4G41060.
- alpha-Ketoglutarate, 2-Oxoglutarate + Diaminopimelate -> H2O, water + Glutamate + H+, proton + 2,3,4,5-Tetrahydrodipicolinate in the chloroplast. LL-2,6-diaminoheptanedioate:2-oxoglutarate aminotransferase (EC 2.6.1.83), encoded by ATZin9_4G41060.
- Diaminopimelate -> meso-Diaminopimelate in the chloroplast. LL-2,6-Diaminoheptanedioate 2-epimerase (EC 5.1.1.7), encoded by ATZin9_3G48910.
- meso-Diaminopimelate -> Diaminopimelate in the chloroplast. LL-2,6-Diaminoheptanedioate 2-epimerase (reversible) (EC 5.1.1.7), encoded by ATZin9_3G48910.
- NADP+ + Orthophosphate + Aspartate 4-semialdehyde -> NADPH + H+, proton + Aspartyl-4-phosphate in the chloroplast. L-Aspartate-4-semialdehyde:NADP+ oxidoreductase (phosphorylating) (EC 1.2.1.11), no gene assigned.
- Adenosine 5-triphosphate + Aspartate -> Adenosine 5-diphosphate + Aspartyl-4-phosphate in the chloroplast. ATP:L-aspartate 4-phosphotransferase (EC 2.7.2.4), encoded by ATZin9_3G11120.
- Adenosine 5-triphosphate + Aspartate -> Adenosine 5-diphosphate + Aspartyl-4-phosphate in the chloroplast. ATP:L-aspartate 4-phosphotransferase (EC 2.7.2.4), encoded by ATZin9_5G21120.

Subsystem: Lysine biosynthesis